AGORA2 Aeromonas caviae Ae398: Cholesterol metabolism
Organism: Aeromonas caviae Ae398
4 reactions and 3 genes.

1. Dimethylallyltranstransferase, EC 2.5.1.1
   Dimethylallyl diphosphate + Isopentenyl diphosphate -> Geranyl diphosphate + Diphosphate  (cytosol)
   Genes: (g.3542.peg.2762 or g.3542.peg.4090) and unknown gene and (g.3542.peg.2762 or g.3542.peg.4090) and (g.3542.peg.2762 or g.3542.peg.4090)

2. Geranyltranstransferase, EC 2.5.1.10
   Geranyl diphosphate + Isopentenyl diphosphate -> Farnesyl diphosphate + Diphosphate  (cytosol)
   Genes: (unknown gene and (g.3542.peg.2762 or g.3542.peg.4090) and (g.3542.peg.2762 or g.3542.peg.4090) and (g.3542.peg.4090 or g.3542.peg.2762)) or (g.3542.peg.2762 or g.3542.peg.4090)

3. Farnesyltranstransferase, EC 2.5.1.29
   Farnesyl diphosphate + Isopentenyl diphosphate -> 2-trans,6-trans,10-trans-geranylgeranyl diphosphate(3-) + Diphosphate  (cytosol)
   Genes: g.3542.peg.4090 or g.3542.peg.2762

4. Farnesyltranstransferase (Trans, Trans, Cis-Geranylgeranyl Diphosphate-Generating), EC 2.5.1.-
   Farnesyl diphosphate + Isopentenyl diphosphate -> Diphosphate + trans,trans,cis-Geranylgeranyl diphosphate  (cytosol)
   Genes: g.3542.peg.187

Genes: g.3542.peg.2762, g.3542.peg.4090, g.3542.peg.187